Fatty acid biosynthesis in an organism or community that the file does not name
Subsystem of AAA028P02 (celawson87/reverseEcology), a genome-scale metabolic model of an organism or community that the file does not name. It holds 15 reactions and 6 genes.
The model file names no subsystems; reactions are grouped by the subsystem or pathway that their identifiers have in BiGG, VMH, KEGG or MetaCyc, so a group may be only a fragment of its pathway.

1. Hexadecanoyl-[acyl-carrier protein]:malonyl-CoA, EC 1.3.1.9, 2.3.1.86
   NADH + H+ + (2E)-Hexadecenoyl-[acp] => NAD + hexadecanoyl-acp  (cytosol)
   Genes: AAA028P02_CDS_1822 or AAA028P02_CDS_1840 or AAA028P02_CDS_877

2. (3R)-3-Hydroxyoctanoyl-[acyl-carrier-protein]:NADP+ oxidoreductase, EC 1.1.1.100, 2.3.1.85, 2.3.1.86
   NADP + (R)-3-Hydroxyoctanoyl-[acyl-carrier protein] <=> NADPH + H+ + 3-oxooctanoyl-acp  (cytosol)
   Genes: AAA028P02_CDS_1823 or AAA028P02_CDS_1839

3. (3R)-3-Hydroxytetradecanoyl-[acyl-carrier-protein]:NADP+, EC 1.1.1.100, 2.3.1.85, 2.3.1.86
   NADP + HMA <=> NADPH + H+ + 3-oxotetradecanoyl-acp  (cytosol)
   Genes: AAA028P02_CDS_1823 or AAA028P02_CDS_1839

4. Dodecanoyl-[acyl-carrier protein]:malonyl-CoA, EC 1.3.1.9, 2.3.1.86
   NADH + H+ + (2E)-Dodecenoyl-[acp] => NAD + Dodecanoyl-ACP  (cytosol)
   Genes: AAA028P02_CDS_1822 or AAA028P02_CDS_1840 or AAA028P02_CDS_877

5. Butyryl-[acyl-carrier protein]:malonyl-CoA, EC 1.3.1.9, 2.3.1.86
   NADH + H+ + But-2-enoyl-[acyl-carrier protein] => NAD + Butyryl-ACP  (cytosol)
   Genes: AAA028P02_CDS_1822 or AAA028P02_CDS_1840 or AAA028P02_CDS_877

6. (3R)-3-Hydroxyhexanoyl-[acyl-carrier-protein]:NADP+ oxidoreductase, EC 1.1.1.100, 2.3.1.85, 2.3.1.86
   NADP + D-3-Hydroxyhexanoyl-[acp] <=> NADPH + H+ + 3-Oxohexanoyl-[acp]  (cytosol)
   Genes: AAA028P02_CDS_1823 or AAA028P02_CDS_1839

7. (3R)-3-Hydroxydodecanoyl-[acyl-carrier-protein]:NADP+ oxidoreductase, EC 1.1.1.100, 2.3.1.85, 2.3.1.86
   NADP + D-3-Hydroxydodecanoyl-[acp] <=> NADPH + H+ + 3-oxododecanoyl-acp  (cytosol)
   Genes: AAA028P02_CDS_1823 or AAA028P02_CDS_1839

8. (3R)-3-Hydroxypalmitoyl-[acyl-carrier-protein]:NADP+ oxidoreductase, EC 1.1.1.100, 2.3.1.85, 2.3.1.86
   NADP + R-3-hydroxypalmitoyl-acyl-carrierprotein- <=> NADPH + H+ + 3-oxohexadecanoyl-acp  (cytosol)
   Genes: AAA028P02_CDS_1823 or AAA028P02_CDS_1839

9. Octanoyl-[acyl-carrier protein]:malonyl-CoA, EC 1.3.1.9, 2.3.1.86
   NADH + H+ + (2E)-Octenoyl-[acp] => NAD + Octanoyl-ACP  (cytosol)
   Genes: AAA028P02_CDS_1822 or AAA028P02_CDS_1840 or AAA028P02_CDS_877

10. Tetradecanoyl-[acyl-carrier protein]:malonyl-CoA, EC 1.3.1.9, 2.3.1.86
   NADH + H+ + (2E)-Tetradecenoyl-[acp] => NAD + Myristoyl-ACP  (cytosol)
   Genes: AAA028P02_CDS_1822 or AAA028P02_CDS_1840 or AAA028P02_CDS_877

11. Hexanoyl-[acyl-carrier protein]:malonyl-CoA, EC 1.3.1.9, 2.3.1.86
   NADH + H+ + (2E)-Hexenoyl-[acp] => NAD + Hexanoyl-ACP  (cytosol)
   Genes: AAA028P02_CDS_1822 or AAA028P02_CDS_1840 or AAA028P02_CDS_877

12. (3R)-3-Hydroxybutanoyl-[acyl-carrier protein]:NADP+ oxidoreductase, EC 1.1.1.100, 2.3.1.85, 2.3.1.86
   NADP + (R)-3-Hydroxybutanoyl-[acyl-carrier protein] <=> NADPH + H+ + Acetoacetyl-ACP  (cytosol)
   Genes: AAA028P02_CDS_1823 or AAA028P02_CDS_1839

13. (3R)-3-Hydroxydecanoyl-[acyl-carrier-protein]:NADP+ oxidoreductase, EC 1.1.1.100, 2.3.1.85, 2.3.1.86
   NADP + (R)-3-Hydroxydecanoyl-[acyl-carrier protein] <=> NADPH + H+ + 3-oxodecanoyl-acp  (cytosol)
   Genes: AAA028P02_CDS_1823 or AAA028P02_CDS_1839

14. Palmitate:CoA ligase (AMP-forming), EC 6.2.1.3
   ATP + CoA + H+ + Palmitate => PPi + AMP + Palmitoyl-CoA  (cytosol)
   Genes: AAA028P02_CDS_1502

15. Decanoyl-[acyl-carrier protein]:malonyl-CoA, EC 1.3.1.9, 2.3.1.86
   NADH + H+ + (2E)-Decenoyl-[acp] => NAD + Decanoyl-ACP  (cytosol)
   Genes: AAA028P02_CDS_1822 or AAA028P02_CDS_1840 or AAA028P02_CDS_877